One carbon pool by folate - Mycobacteroides abscessus ATCC 19977
KEGG pathway mab00670
Organism: Mycobacteroides abscessus ATCC 19977 (Prokaryotes > Bacteria > Actinomycetota > Mycobacteroides)
Genes are placed on KEGG's reference pathway by orthology. The organism may not use every step.
Class: Metabolism > Metabolism of cofactors and vitamins

Cysteine biosynthesis, homocysteine + serine => cysteine (module M00338, complete in this genome)
(1) L-Serine + L-Homocysteine => L-Cystathionine. L-Serine + L-Homocysteine <=> L-Cystathionine + H2O (R01290, EC 4.2.1.22). Catalysed by cystathionine beta-synthase: MAB_1195.
(2) L-Cystathionine => L-Cysteine. L-Cystathionine + H2O <=> L-Cysteine + Ammonia + 2-Oxobutanoate (R01001, EC 4.4.1.1). Catalysed by cystathionine gamma-lyase: MAB_3287c.

Methionine degradation (module M00035, partly present)
(1) L-Methionine => S-Adenosyl-L-methionine. Orthophosphate + Diphosphate + S-Adenosyl-L-methionine <=> ATP + L-Methionine + H2O (R00177, EC 2.5.1.6). Catalysed by S-adenosylmethionine synthetase: MAB_2820c.
(2) S-Adenosyl-L-methionine => S-Adenosyl-L-homocysteine. Reaction R04858. No gene is listed for this step.
(3) S-Adenosyl-L-homocysteine => L-Homocysteine. S-Adenosyl-L-homocysteine + H2O <=> Adenosine + L-Homocysteine (R00192, EC 3.13.2.1). Catalysed by adenosylhomocysteinase: MAB_3595c.
(4) L-Serine + L-Homocysteine => L-Cystathionine. Reaction R01290 (MAB_1195), as in step 1 of module M00338.

C1-unit interconversion, prokaryotes (module M00140, partly present)
(1) Tetrahydrofolate <=> 5,10-Methylenetetrahydrofolate. 5,10-Methylenetetrahydrofolate + Glycine + H2O <=> Tetrahydrofolate + L-Serine (R00945, EC 2.1.2.1). Catalysed by glycine hydroxymethyltransferase: MAB_1236.
(2) 5,10-Methylenetetrahydrofolate <=> 5,10-Methenyltetrahydrofolate. 5,10-Methylenetetrahydrofolate + NADP+ <=> 5,10-Methenyltetrahydrofolate + NADPH (R01220, EC 1.5.1.5). Catalysed by methylenetetrahydrofolate dehydrogenase (NADP+) / methenyltetrahydrofolate cyclohydrolase: MAB_3692c.
(3) 5,10-Methenyltetrahydrofolate <=> 10-Formyltetrahydrofolate. 5,10-Methenyltetrahydrofolate + H2O <=> 10-Formyltetrahydrofolate + H+ (R01655, EC 3.5.4.9). Catalysed by methylenetetrahydrofolate dehydrogenase (NADP+) / methenyltetrahydrofolate cyclohydrolase: MAB_3692c.
(4) 10-Formyltetrahydrofolate <=> Tetrahydrofolate. Reaction R00943. No gene is listed for this step.

Further reactions
Betaine aldehyde => Betaine. Betaine aldehyde + NAD+ + H2O <=> Betaine + NADH + 2 H+ (R02565, EC 1.2.1.8). Catalysed by betaine-aldehyde dehydrogenase: MAB_0817, MAB_3328, MAB_4203.
Betaine aldehyde => Betaine. Betaine aldehyde + NADP+ + H2O <=> Betaine + NADPH + 2 H+ (R02566, EC 1.2.1.8). Catalysed by betaine-aldehyde dehydrogenase: MAB_0817, MAB_3328, MAB_4203.
5-Methyltetrahydrofolate <=> Tetrahydrofolate. 5-Methyltetrahydrofolate + L-Homocysteine <=> Tetrahydrofolate + L-Methionine (R00946, EC 2.1.1.13). Catalysed by 5-methyltetrahydrofolate--homocysteine methyltransferase: MAB_2129.
Tetrahydrofolate <=> 5,10-Methylenetetrahydrofolate. [Protein]-S8-aminomethyldihydrolipoyllysine + Tetrahydrofolate <=> Dihydrolipoylprotein + 5,10-Methylenetetrahydrofolate + Ammonia (R04125, EC 2.1.2.10). Catalysed by glycine cleavage system T protein (aminomethyltransferase): MAB_1949.
5,10-Methylenetetrahydrofolate <=> Dihydrofolate. dUMP + 5,10-Methylenetetrahydrofolate <=> Dihydrofolate + dTMP (R02101, EC 2.1.1.45). Catalysed by thymidylate synthase: MAB_3091c.
Dihydrofolate <=> Tetrahydrofolate. Tetrahydrofolate + NAD+ <=> Dihydrofolate + NADH + H+ (R00936, EC 1.5.1.3). Catalysed by dihydrofolate reductase: MAB_3090c.
Dihydrofolate <=> Tetrahydrofolate. Tetrahydrofolate + NADP+ <=> Dihydrofolate + NADPH + H+ (R00939, EC 1.5.1.3). Catalysed by dihydrofolate reductase: MAB_3090c.
5,10-Methylenetetrahydrofolate <=> Tetrahydrofolate. 5,10-Methylenetetrahydrofolate + dUMP + NADPH + H+ <=> Tetrahydrofolate + dTMP + NADP+ (R06613, EC 2.1.1.148). Catalysed by thymidylate synthase (FAD): MAB_3085c.
5,10-Methylenetetrahydrofolate => 5-Methyltetrahydrofolate. 5-Methyltetrahydrofolate + NAD+ <=> 5,10-Methylenetetrahydrofolate + NADH + H+ (R07168, EC 1.5.1.54). Catalysed by methylenetetrahydrofolate reductase (NADH): MAB_1993.
5,10-Methenyltetrahydrofolate => Folinic acid. Folinic acid <=> 5,10-Methenyltetrahydrofolate + H2O (R02300, EC 2.1.2.10). Catalysed by glycine cleavage system T protein (aminomethyltransferase): MAB_1949.
Folinic acid => 5,10-Methenyltetrahydrofolate. ATP + Folinic acid + H+ <=> ADP + Orthophosphate + 5,10-Methenyltetrahydrofolate (R02301, EC 6.3.3.2). Catalysed by 5-formyltetrahydrofolate cyclo-ligase: MAB_1085c.
5,10-Methenyltetrahydrofolate => Tetrahydrofolate. 5'-Phosphoribosylglycinamide + 5,10-Methenyltetrahydrofolate + H2O <=> 5'-Phosphoribosyl-N-formylglycinamide + Tetrahydrofolate (R04326, EC 2.1.2.2). Catalysed by phosphoribosylglycinamide formyltransferase 1: MAB_1063.
10-Formyltetrahydrofolate => Tetrahydrofolate. 10-Formyltetrahydrofolate + H2O <=> Formate + Tetrahydrofolate (R00944, EC 3.5.1.10). Catalysed by formyltetrahydrofolate deformylase: MAB_1306.
10-Formyltetrahydrofolate <=> Tetrahydrofolate. 10-Formyltetrahydrofolate + 5'-Phosphoribosylglycinamide <=> Tetrahydrofolate + 5'-Phosphoribosyl-N-formylglycinamide (R04325, EC 2.1.2.2). Catalysed by phosphoribosylglycinamide formyltransferase 1: MAB_1063.
10-Formyltetrahydrofolate <=> Tetrahydrofolate. 10-Formyltetrahydrofolate + 1-(5'-Phosphoribosyl)-5-amino-4-imidazolecarboxamide <=> Tetrahydrofolate + 1-(5'-Phosphoribosyl)-5-formamido-4-imidazolecarboxamide (R04560, EC 2.1.2.3). Catalysed by phosphoribosylaminoimidazolecarboxamide formyltransferase / IMP cyclohydrolase: MAB_1064.
Folate => Tetrahydrofolate. Tetrahydrofolate + 2 NAD+ <=> Folate + 2 NADH + 2 H+ (R00937, EC 1.5.1.3). Catalysed by dihydrofolate reductase: MAB_3090c.
Folate => Tetrahydrofolate. Tetrahydrofolate + 2 NADP+ <=> Folate + 2 NADPH + 2 H+ (R00940, EC 1.5.1.3). Catalysed by dihydrofolate reductase: MAB_3090c.
Folate <=> Dihydrofolate. Dihydrofolate + NAD+ <=> Folate + NADH + H+ (R02235, EC 1.5.1.3). Catalysed by dihydrofolate reductase: MAB_3090c.
Folate <=> Dihydrofolate. Dihydrofolate + NADP+ <=> Folate + NADPH + H+ (R02236, EC 1.5.1.3). Catalysed by dihydrofolate reductase: MAB_3090c.

Other genes on the map
MAB_0894c: Putative dihydrolipoamide dehydrogenase (LpdA) [K00382; EC 1.8.1.4]
MAB_2402: Glycine cleavage system H protein (GcvH) [K02437]
MAB_2407: Glycine dehydrogenase [decarboxylating] [K00281; EC 1.4.4.2]
MAB_4127c: Probable dihydrolipoamide dehydrogenase [K00382; EC 1.8.1.4]

Compounds on the reference map, across all species
ATP; S-Adenosyl-L-methionine; S-Adenosyl-L-homocysteine; Glycine; L-Serine; L-Methionine; L-Cysteine; Tetrahydrofolate; Choline; 5,10-Methylenetetrahydrofolate; L-Homocysteine; Adenosine; Sarcosine; 10-Formyltetrahydrofolate; dTMP; dUMP; Dihydrofolate; 5-Methyltetrahydrofolate; 5,10-Methenyltetrahydrofolate; Folate; Betaine aldehyde; 5-Formiminotetrahydrofolate; Betaine; N,N-Dimethylglycine; L-Cystathionine; Folinic acid

Modules complete in this genome
Tetrahydrofolate biosynthesis, GTP => THF (M00126)
Cysteine biosynthesis, homocysteine + serine => cysteine (M00338)
Glycine cleavage system (M00621)

Related pathways
Glycine, serine and threonine metabolism; Cysteine and methionine metabolism; Folate biosynthesis
